One carbon pool by folate in Companilactobacillus paralimentarius
Subsystem of Lactobacillus paralimentarius DSM 19674 (Tjmoutinho/Lactobacillus), a genome-scale metabolic model of Companilactobacillus paralimentarius. It holds 10 reactions and 8 genes.
The model file names no subsystems; reactions are grouped by the subsystem or pathway that their identifiers have in BiGG, VMH, KEGG or MetaCyc, so a group may be only a fragment of its pathway.

1. 5,10-methylenetetrahydrofolate:NADP+ oxidoreductase, EC 1.5.1.5
   NADP + 5-10-Methylenetetrahydrofolate ⇌ NADPH + 5-10-Methenyltetrahydrofolate  (cytosol)
   Genes: 1423788_._3_._peg_._1298 and 1423788_._3_._peg_._1298

2. 5,10-Methenyltetrahydrofolate 5-hydrolase(decyclizing), EC 3.5.4.9
   H2O + 5-10-Methenyltetrahydrofolate ⇌ H+ + 10-Formyltetrahydrofolate  (cytosol)
   Genes: 1423788_._3_._peg_._2021 or (1423788_._3_._peg_._1298 and 1423788_._3_._peg_._1298)

3. Formate:tetrahydrofolate ligase (ADP-forming), EC 6.3.4.3
   ATP + Formate + Tetrahydrofolate ⇌ ADP + Phosphate + 10-Formyltetrahydrofolate  (cytosol)
   Genes: 1423788_._3_._peg_._2021

4. rxn03005, EC 2.1.2.2
   2 H+ + Tetrahydrofolate + N-Formyl-GAR ⇌ H2O + 5-10-Methenyltetrahydrofolate + GAR  (cytosol)
   Genes: 1423788_._3_._peg_._1251

5. S-Aminomethyldihydrolipoylprotein:(6S)-tetrahydrofolate aminomethyltransferase (ammonia-forming), EC 2.1.2.10
   H2O + 5-10-Methenyltetrahydrofolate ⇌ H+ + 5-Formyltetrahydrofolate  (cytosol)
   Genes: 1423788_._3_._peg_._1251

6. 5-Formyltetrahydrofolate:L-glutamate N-formiminotransferase, EC 2.1.2.5
   L-Glutamate + 5-Formyltetrahydrofolate ⇌ H+ + Tetrahydrofolate + N-Formyl-L-glutamate  (cytosol)
   Genes: 1423788_._3_._peg_._1288

7. 5,6,7,8-Tetrahydrofolate:NADP+ oxidoreductase, EC 1.5.1.3
   NADP + Tetrahydrofolate ⇌ NADPH + H+ + Dihydrofolate  (cytosol)
   Genes: 1423788_._3_._peg_._1050 or 1423788_._3_._peg_._1930

8. Dihydrofolate:NADP+ oxidoreductase, EC 1.5.1.3
   NADP + Dihydrofolate ⇌ NADPH + H+ + Folate  (cytosol)
   Genes: 1423788_._3_._peg_._1050 or 1423788_._3_._peg_._1930

9. 5-Formyltetrahydrofolate cyclo-ligase (ADP-forming), EC 6.3.3.2
   ATP + 5-Formyltetrahydrofolate → ADP + Phosphate + 5-10-Methenyltetrahydrofolate  (cytosol)
   Genes: 1423788_._3_._peg_._1320 or 1423788_._3_._peg_._569

10. 5-methyltetrahydrofolate:NAD+ oxidoreductase, EC 1.5.1.20
   NADH + H+ + 5-10-Methylenetetrahydrofolate → NAD + 5-Methyltetrahydrofolate  (cytosol)

Genes: 1423788_._3_._peg_._1298, 1423788_._3_._peg_._1288, 1423788_._3_._peg_._2021, 1423788_._3_._peg_._1320, 1423788_._3_._peg_._569, 1423788_._3_._peg_._1251, 1423788_._3_._peg_._1050, 1423788_._3_._peg_._1930